# Cardiolipin Biosynthesis CL(a-15:0/18:2(9Z,11Z)/i-19:0/i-22:0) (SMP0323891)

Organism: Mus musculus
Category: Metabolite Pathway / Metabolic

## Description
Cardiolipin (CL) is an important component of the inner mitochondrial membrane where it constitutes about 20% of the total lipid composition. It is essential for the optimal function of numerous enzymes that are involved in mitochondrial energy metabolism (Wikipedia). Cardiolipin biosynthesis occurs mainly in the mitochondria, but there also exists an alternative synthesis route for CDP-diacylglycerol that takes place in the endoplasmic reticulum. This second route may supplement this pathway. All membrane-localized enzymes are coloured dark green in the image. First, dihydroxyacetone phosphate (or glycerone phosphate) from glycolysis is used by the cytosolic enzyme glycerol-3-phosphate dehydrogenase [NAD(+)] to synthesize sn-glycerol 3-phosphate. Second, the mitochondrial outer membrane enzyme glycerol-3-phosphate acyltransferase esterifies an acyl-group to the sn-1 position of sn-glycerol 3-phosphate to form 1-acyl-sn-glycerol 3-phosphate (lysophosphatidic acid or LPA). Third, the enzyme 1-acyl-sn-glycerol-3-phosphate acyltransferase converts LPA into phosphatidic acid (PA or 1,2-diacyl-sn-glycerol 3-phosphate) by esterifying an acyl-group to the sn-2 position of the glycerol backbone. PA is then transferred to the inner mitochondrial membrane to continue cardiolipin synthesis. Fourth, magnesium-dependent phosphatidate cytidylyltransferase catalyzes the conversion of PA into CDP-diacylglycerol. Fifth, CDP-diacylglycerol--glycerol-3-phosphate 3-phosphatidyltransferase synthesizes phosphatidylglycerophosphate (PGP). Sixth, phosphatidylglycerophosphatase and protein-tyrosine phosphatase dephosphorylates PGP to form phosphatidylglycerol (PG). Last, cardiolipin synthase catalyzes the synthesis of cardiolipin by transferring a phosphatidyl group from a second CDP-diacylglycerol to PG. It requires a divalent metal cation cofactor.

## Proteins
Glycerol-3-phosphate dehydrogenase [NAD(+)], cytoplasmic (Gpd1, P13707); Glycerol-3-phosphate dehydrogenase [NAD(+)], cytoplasmic (Gpd1, Q5DTS5); 1-Acyl-sn-glycerol-3-phosphate acyltransferase epsilon (Agpat5, Q9D1E8); 1-acyl-sn-glycerol-3-phosphate acyltransferase epsilon (Agpat5, Q8CGN6); Phosphatidate cytidylyltransferase 2 (Cds2, Q99L43); Phosphatidate cytidylyltransferase 2 (Cds2, Q6NSU1); CDP-diacylglycerol--glycerol-3-phosphate 3-phosphatidyltransferase, mitochondrial (Pgs1, Q8BHF7); CDP-diacylglycerol--glycerol-3-phosphate 3-phosphatidyltransferase, mitochondrial (Pgs1, Q8R4R7); Phosphatidylglycerophosphatase and protein-tyrosine phosphatase 1 (Ptpmt1, Q66GT5); Phosphatidylglycerophosphatase and protein-tyrosine phosphatase 1 (Ptpmt1, Q9D622); Glycerol-3-phosphate acyltransferase; Cardiolipin synthase

## Genes in the diagram
Gpam, Crls1

## Metabolites
(9Z,11Z)-Octadecadienoyl-CoA; Anteisopentadecanoyl-CoA; CDP-DG(a-15:0/18:2(9Z,11Z)); CDP-DG(i-19:0/i-22:0); Coenzyme A; Cytidine monophosphate; Cytidine triphosphate; Dihydroxyacetone phosphate; Glycerol 3-phosphate; Hydrogen Ion; NAD; NADH; PG(16:0/16:0); Phosphate; Pyrophosphate; Water

## Reactions among these elements
1. Dihydroxyacetone phosphate + NADH => Glycerol 3-phosphate + NAD; catalyst: Glycerol-3-phosphate dehydrogenase [NAD(+)], cytoplasmic (Gpd1)

## References
PMID 3027100, PMID 3755721, PMID 3015943, PMID 1721057, PMID 16682971, PMID 16141072